One subsystem of CA (cumbof/muODE), a genome-scale metabolic model of an organism or community that the file does not name: 3 reactions and 1 gene.

reaction | equation | compartment | EC | gene rule | PMID
2-dehydro-3-deoxy-D-galactonate-6-phosphate D-glyceraldehyde-3-phosphate-lyase (pyruvate-forming) | 2-Dehydro-3-deoxy-D-galactonate 6-phosphate <=> Pyruvate + Glyceraldehyde3-phosphate | cytosol | 4.1.2.55, 4.1.2.14 | AAVN02000002_1_281 | -
2-dehydro-3-deoxy-D-gluconate-6-phosphate D-glyceraldehyde-3-phosphate-lyase | 2-Keto-3-deoxy-6-phosphogluconate <=> Pyruvate + Glyceraldehyde3-phosphate | cytosol | 4.1.2.55, 4.1.2.14 | AAVN02000002_1_281 | -
D-4-Hydroxy-2-oxoglutarate glyoxylate-lyase | (2R)-2-hydroxy-4-oxopentanedioate <=> Pyruvate + Glyoxalate | cytosol | 4.1.2.55, 4.1.2.14 | AAVN02000002_1_281 | -

Subsystem: D-glucosaminate degradation